Ubiquinone and other terpenoid-quinone biosynthesis in Magnetospirillum magneticum (strain AMB-1 / ATCC 700264)
Subsystem of Path2Models BMID000000141680, a genome-scale metabolic model of Magnetospirillum magneticum (strain AMB-1 / ATCC 700264). It holds 24 reactions and 19 genes.
The model assigns no subsystems; reactions are grouped by the KEGG pathway of their KEGG reaction, so a group may be only a fragment of its pathway. Arrows are two-way because the pipeline did not curate directions.

1. S-adenosyl-L-methionine:3-(all-trans-octaprenyl)benzene-1,2-diol 2-O-methyltransferase, EC 2.1.1.222, 2.1.1.64
   H(+) + 2-methoxy-6-(all-trans-octaprenyl)phenol + S-adenosyl-L-homocysteine <=> S-adenosyl-L-methionine + 3-(all-trans-octaprenyl)benzene-1,2-diol  (intracellular)
   Genes: amb1611 or MetaCyc_GJNU_1628_MONOMER

2. R04987, EC 1.14.13.-
   3-(all-trans-octaprenyl)benzene-1,2-diol + H2O + NADP(+) <=> H(+) + 2-octaprenylphenol + dioxygen + NADPH  (intracellular)
   Genes: amb0630 or MetaCyc_GJNU_635_MONOMER

3. 3-octaprenyl-4-hydroxybenzoate carboxy-lyase, EC 4.1.1.-
   H(+) + 4-hydroxy-3-octaprenylbenzoate <=> CO(2) + 2-octaprenylphenol  (intracellular)
   Genes: amb0234 or amb2302 or MetaCyc_GJNU_2329_MONOMER

4. 4-hydroxy-3-polyprenylbenzoate carboxy-lyase, EC 4.1.1.-
   H(+) + 4-Hydroxy-3-polyprenylbenzoate <=> CO(2) + 2-Polyprenylphenol  (intracellular)
   Genes: amb0234 or amb2302

5. 2-polyprenylphenol,NADPH:oxygen oxidoreductase (6-hydroxylating)
   H2O + NADP(+) + 2-Polyprenyl-6-hydroxyphenol <=> H(+) + dioxygen + 2-Polyprenylphenol + NADPH  (intracellular)
   Genes: amb0630

6. R08775, EC 1.14.13.-
   H2O + NADP(+) + 2-Polyprenyl-3-methyl-5-hydroxy-6-methoxy-1,4-benzoquinone <=> H(+) + dioxygen + NADPH + 2-Polyprenyl-3-methyl-6-methoxy-1,4-benzoquinone  (intracellular)
   Genes: amb1532

7. R08774, EC 2.1.1.201
   S-adenosyl-L-homocysteine + 2-Polyprenyl-3-methyl-6-methoxy-1,4-benzoquinone <=> S-adenosyl-L-methionine + 2-Polyprenyl-6-methoxy-1,4-benzoquinone  (intracellular)
   Genes: amb0631

8. R08773, EC 1.14.13.-
   H2O + 2-Polyprenyl-6-methoxy-1,4-benzoquinone <=> dioxygen + 2-Polyprenyl-6-methoxyphenol  (intracellular)
   Genes: amb0012

9. S-adenosyl-L-methionine:3-polyprenylcatechol 1-O-methyltransferase, EC 2.1.1.222
   H(+) + S-adenosyl-L-homocysteine + 2-Polyprenyl-6-methoxyphenol <=> S-adenosyl-L-methionine + 2-Polyprenyl-6-hydroxyphenol  (intracellular)
   Genes: amb1611

10. R08781, EC 2.1.1.114, 2.1.1.64
   S-adenosyl-L-homocysteine + Ubiquinone <=> S-adenosyl-L-methionine + 2-Polyprenyl-3-methyl-5-hydroxy-6-methoxy-1,4-benzoquinone  (intracellular)
   Genes: amb1611

11. R05614, EC 2.1.1.64
   H(+) + S-adenosyl-L-homocysteine + Ubiquinone-8 <=> S-adenosyl-L-methionine + 5-hydroxy-6-methoxy-3-methyl-2-octaprenyl-1,4-benzoquinone  (intracellular)
   Genes: amb1611

12. R06859, EC 2.1.1.163
   H(+) + Phylloquinone + S-adenosyl-L-homocysteine <=> S-adenosyl-L-methionine + demethylphylloquinone  (intracellular)
   Genes: amb0631

13. R06858, EC 2.5.1.-
   1,4-dihydroxy-2-naphthoate + Phytyl diphosphate <=> diphosphate(3-) + CO(2) + demethylphylloquinone  (intracellular)
   Genes: amb3075 or amb4345

14. all-trans-polyprenyl diphosphate:1,4-dihydroxy-2-naphthoate polyprenyltransferase, EC 2.5.1.74
   1,4-dihydroxy-2-naphthoate + all-trans-Octaprenyl diphosphate <=> diphosphate(3-) + CO(2) + 2-Demethylmenaquinone  (intracellular)
   Genes: amb3075 or amb4345

15. S-adenosyl-L-methione:demethylmenaquinone methyltransferase, EC 2.1.1.163
   H(+) + S-adenosyl-L-homocysteine + Menaquinone <=> S-adenosyl-L-methionine + 2-Demethylmenaquinone  (intracellular)
   Genes: amb0631

16. methyltransferase, EC 2.1.1.163, 2.1.1.201
   H(+) + S-adenosyl-L-homocysteine + 2-Octaprenyl-3-methyl-6-methoxy-1,4-benzoquinone <=> S-adenosyl-L-methionine + 6-methoxy-2-octaprenyl-1,4-benzoquinone  (intracellular)
   Genes: amb0631

17. R04989, EC 1.14.13.-
   2-methoxy-6-(all-trans-octaprenyl)phenol + dioxygen + NADPH <=> 6-methoxy-2-octaprenyl-1,4-benzoquinone + H2O + NADP(+)  (intracellular)
   Genes: amb0012

18. R04984, EC 1.14.13.-
   H(+) + H2O + NADP(+) + 2-Hexaprenyl-3-methyl-5-hydroxy-6-methoxy-1,4-benzoquinone <=> H(+) + dioxygen + NADPH + 2-Hexaprenyl-3-methyl-6-methoxy-1,4-benzoquinone  (intracellular)
   Genes: amb1532

19. 4-Hydroxyphenylpyruvate:oxygen oxidoreductase (hydroxylating,decarboxylating), EC 1.13.11.27
   CO(2) + homogentisate <=> 3-(4-hydroxyphenyl)pyruvate + dioxygen  (intracellular)

20. L-tyrosine:2-oxoglutarate aminotransferase, EC 2.6.1.1, 2.6.1.5, 2.6.1.57, 2.6.1.9
   2-oxoglutarate + L-tyrosine zwitterion <=> 3-(4-hydroxyphenyl)pyruvate + L-glutamate  (intracellular)
   Genes: amb0555 or amb0130 or amb3974

21. Polyisopentenylpyrolinate:4-hydroxybenzoate nonaprenyltransferase, EC 2.5.1.-, 2.5.1.39
   H(+) + diphosphate(3-) + 4-Hydroxy-3-polyprenylbenzoate <=> 4-hydroxybenzoate + all-trans-Polyprenyl diphosphate  (intracellular)
   Genes: amb0771

22. all-trans-octaprenyl-diphosphate:4-hydroxybenzoate 3-octaprenyltransferase, EC 2.5.1.-, 2.5.1.39
   4-hydroxybenzoate + all-trans-Octaprenyl diphosphate <=> diphosphate(3-) + 4-hydroxy-3-octaprenylbenzoate  (intracellular)
   Genes: amb0771 or MetaCyc_GJNU_779_MONOMER

23. 4-Coumarate:CoA ligase (AMP-forming), EC 6.2.1.12
   diphosphate(3-) + AMP + 4-coumaroyl-CoA <=> CoA + ATP + trans-4-coumarate  (intracellular)
   Genes: MetaCyc_GJNU_2587_MONOMER

24. 4-Hydroxybenzoyl-CoA hydrolase, EC 3.1.2.23
   H2O + 4-hydroxybenzoyl-CoA(4-) <=> H(+) + CoA + 4-hydroxybenzoate  (intracellular)
   Genes: amb2869